Cysteine and methionine metabolism in Homo sapiens
Subsystem of ecModel_batch (SysBioChalmers/EnzymeConstrained_humanModels), a genome-scale metabolic model of Homo sapiens. It holds 149 reactions and 54 genes.

1. Virtual Reaction/Potential Definition (r0001)
   S-adenosylmethioninamine -> 5-methylthioadenosine + Adenosylmethioninamine-Potential  (cytosol) Closed in the default model.

2. Hypotaurine Oxidase, Extracellular (HYPTROXe)
   O2 + 2 hypotaurine -> 2 taurine  (extracellular)

3. (arm) (arm_HMR_3877)
   H2O + SAH -> pmet_HMR_3877  (cytosol)
   Genes: AHCY or AHCYL2 or AHCYL1

4. (No1) (HMR_3877No1)
   pmet_HMR_3877 [cytosol] + 4.1671e-08 prot_P23526 [extracellular] -> adenosine [cytosol] + homocysteine [cytosol]
   Genes: AHCY

5. Formation of Homocystine (reversible) (LHCYSTIN_REV)
   GSSG + 2 homocysteine -> 2 GSH + L-Homocystine  (cytosol)

6. Formation of Homocystine (LHCYSTIN)
   2 GSH + L-Homocystine -> GSSG + 2 homocysteine  (cytosol)

7. (reversible) (HMR_8682_REV)
   2 cysteine + GSSG -> cystine + 2 GSH  (cytosol)

8. L-Cysteine:NAD+ Oxidoreductase; (HMR_3996), EC 1.8.1.6
   cystine + H+ + NADH -> 2 cysteine + NAD+  (cytosol)

9. HMR_8685
   3-mercaptolactate + cysteine + NAD+ -> 3-mercaptolactate-cysteine-disulfide + H+ + NADH  (cytosol)

10. Formation of Sulfocysteine (SFCYSc)
   cysteine + H+ + sulfite -> S-Sulfo-L-Cysteine  (cytosol)

11. Formation of Sulfocysteine (reversible) (SFCYSc_REV)
   S-Sulfo-L-Cysteine -> cysteine + H+ + sulfite  (cytosol)

12. (reversible) (HMR_3996_REV), EC 1.8.1.6
   2 cysteine + NAD+ -> cystine + H+ + NADH  (cytosol)

13. HMR_8682
   cystine + 2 GSH -> 2 cysteine + GSSG  (cytosol)

14. (arm) (arm_HMR_3912)
   AKG + cysteine -> pmet_HMR_3912  (cytosol)
   Genes: GOT1 or GOT2

15. (No1) (HMR_3912No1)
   8.6266e-07 prot_P17174 [extracellular] + pmet_HMR_3912 [cytosol] -> glutamate [cytosol] + mercaptopyruvate [cytosol]
   Genes: GOT1

16. (No1) (HMR_5391No1)
   4-methylthio-2-oxobutanoic acid [cytosol] + glutamate [cytosol] + 3.3467e-06 prot_P17735 [extracellular] -> AKG [cytosol] + methionine [cytosol]
   Genes: TAT

17. (reversible) (arm) (arm_HMR_8066_REV)
   AKG + L-cysteate -> pmet_HMR_8066_REV  (cytosol)
   Genes: GOT1 or GOT2

18. (reversible) (No1) (HMR_8066_REVNo1)
   8.6266e-07 prot_P17174 [extracellular] + pmet_HMR_8066_REV [cytosol] -> 3-sulfopyruvate [cytosol] + glutamate [cytosol]
   Genes: GOT1

19. (arm) (arm_HMR_8066)
   3-sulfopyruvate + glutamate -> pmet_HMR_8066  (cytosol)
   Genes: GOT1 or GOT2

20. (No1) (HMR_8066No1)
   8.6266e-07 prot_P17174 [extracellular] + pmet_HMR_8066 [cytosol] -> AKG [cytosol] + L-cysteate [cytosol]
   Genes: GOT1

21. (No2) (HMR_8066No2)
   6.3131e-07 prot_P00505 [extracellular] + pmet_HMR_8066 [cytosol] -> AKG [cytosol] + L-cysteate [cytosol]
   Genes: GOT2

22. (reversible) (arm) (arm_HMR_8068_REV)
   3-sulfopyruvate + H+ + NADH -> pmet_HMR_8068_REV  (cytosol)
   Genes: MDH1 or MDH1B

23. (reversible) (No1) (HMR_8068_REVNo1)
   3.5251e-08 prot_P40925 [extracellular] + pmet_HMR_8068_REV [cytosol] -> (S)-3-sulfolactate [cytosol] + NAD+ [cytosol]
   Genes: MDH1

24. (arm) (arm_HMR_8068)
   (S)-3-sulfolactate + NAD+ -> pmet_HMR_8068  (cytosol)
   Genes: MDH1 or MDH1B

25. (No1) (HMR_8068No1)
   pmet_HMR_8068 [cytosol] + 1.8519e-06 prot_P40925 [extracellular] -> 3-sulfopyruvate [cytosol] + H+ [cytosol] + NADH [cytosol]
   Genes: MDH1

26. (No2) (HMR_8068No2)
   1.5288e-07 prot_Q5I0G3 [extracellular] + pmet_HMR_8068 [cytosol] -> 3-sulfopyruvate [cytosol] + H+ [cytosol] + NADH [cytosol]
   Genes: MDH1B

27. (reversible) (No2) (HMR_8068_REVNo2)
   5.4466e-07 prot_Q5I0G3 [extracellular] + pmet_HMR_8068_REV [cytosol] -> (S)-3-sulfolactate [cytosol] + NAD+ [cytosol]
   Genes: MDH1B

28. (reversible) (arm) (arm_HMR_3912_REV)
   glutamate + mercaptopyruvate -> pmet_HMR_3912_REV  (cytosol)
   Genes: GOT1 or GOT2

29. (reversible) (No1) (HMR_3912_REVNo1)
   8.6266e-07 prot_P17174 [extracellular] + pmet_HMR_3912_REV [cytosol] -> AKG [cytosol] + cysteine [cytosol]
   Genes: GOT1

30. (No1) (HMR_4302No1)
   cysteine [cytosol] + H2O [cytosol] + 3.7037e-05 prot_P32929 [extracellular] -> 2 H+ [cytosol] + H2S [cytosol] + NH3 [cytosol] + pyruvate [cytosol]
   Genes: CTH

31. (No1) (HMR_4323No1)
   H+ [cytosol] + H2S [cytosol] + serine [cytosol] + 7.1225e-06 prot_P35520 [extracellular] -> cysteine [cytosol] + H2O [cytosol]
   Genes: CBS

32. L-Cysteine L-Homocysteine-Lyase (Deaminating) (No1) (r0193No1)
   cysteine [cytosol] + H2O [cytosol] + 3.7037e-05 prot_P32929 [extracellular] -> H+ [cytosol] + H2S [cytosol] + NH4+ [cytosol] + pyruvate [cytosol]
   Genes: CTH

33. L-Cysteine L-Homocysteine-Lyase (Deaminating) (reversible) (No1) (r0193_REVNo1)
   H+ [cytosol] + H2S [cytosol] + NH4+ [cytosol] + pyruvate [cytosol] + 3.7037e-05 prot_P32929 [extracellular] -> cysteine [cytosol] + H2O [cytosol]
   Genes: CTH

34. (reversible) (arm) (arm_HMR_3995_REV)
   2 cysteine + NADP+ -> pmet_HMR_3995_REV  (cytosol)
   Genes: ATG9B or TXNRD2 or TXNRD3 or TXNRD1 or ENSG00000283374

35. (reversible) (No1) (HMR_3995_REVNo1)
   5.9647e-06 prot_Q674R7 [extracellular] + pmet_HMR_3995_REV [cytosol] -> cystine [cytosol] + H+ [cytosol] + NADPH [cytosol]
   Genes: ATG9B

36. (arm) (arm_HMR_3995)
   cystine + H+ + NADPH -> pmet_HMR_3995  (cytosol)
   Genes: ATG9B or TXNRD2 or TXNRD3 or TXNRD1 or ENSG00000283374

37. (No1) (HMR_3995No1)
   pmet_HMR_3995 [cytosol] + 8.3417e-06 prot_Q674R7 [extracellular] -> 2 cysteine [cytosol] + NADP+ [cytosol]
   Genes: ATG9B

38. (No2) (HMR_3995No2)
   8.3417e-06 prot_Q9NNW7 [extracellular] + pmet_HMR_3995 [cytosol] -> 2 cysteine [cytosol] + NADP+ [cytosol]
   Genes: TXNRD2

39. (No3) (HMR_3995No3)
   8.3417e-06 prot_Q86VQ6 [extracellular] + pmet_HMR_3995 [cytosol] -> 2 cysteine [cytosol] + NADP+ [cytosol]
   Genes: TXNRD3

40. (No4) (HMR_3995No4)
   8.3417e-06 prot_Q16881 [extracellular] + pmet_HMR_3995 [cytosol] -> 2 cysteine [cytosol] + NADP+ [cytosol]
   Genes: TXNRD1

41. (No1) (HMR_8683No1)
   cystine [cytosol] + H2O [cytosol] + 3.7037e-05 prot_P32929 [extracellular] -> H+ [cytosol] + NH3 [cytosol] + pyruvate [cytosol] + thiocysteine [cytosol]
   Genes: CTH

42. Methionine Transaminase (METTRANSc), EC 3.1.1.3
   methionine + pyruvate -> alanine + 4-Methyl-Thio-Oxo-Butyrate  (cytosol)

43. Methionine Decarboxylase (METDECARc), EC 3.1.1.3
   H+ + 4-Methyl-Thio-Oxo-Butyrate -> CO2 + 3-Methyl-Thio-Propionate  (cytosol)

44. Methionine Transaminase (reversible) (METTRANSc_REV), EC 3.1.1.3
   alanine + 4-Methyl-Thio-Oxo-Butyrate -> methionine + pyruvate  (cytosol)

45. (arm) (arm_HMR_3875)
   ATP + H2O + methionine -> pmet_HMR_3875  (cytosol)
   Genes: MAT2B or MAT1A or MAT2A

46. (No1) (HMR_3875No1)
   pmet_HMR_3875 [cytosol] + 3.1458 prot_Q9NZL9 [extracellular] -> Pi [cytosol] + PPi [cytosol] + SAM [cytosol]
   Genes: MAT2B

47. (No2) (HMR_3875No2)
   pmet_HMR_3875 [cytosol] + 3.1458 prot_Q00266 [extracellular] -> Pi [cytosol] + PPi [cytosol] + SAM [cytosol]
   Genes: MAT1A

48. (No3) (HMR_3875No3)
   pmet_HMR_3875 [cytosol] + 3.1458 prot_P31153 [extracellular] -> Pi [cytosol] + PPi [cytosol] + SAM [cytosol]
   Genes: MAT2A

49. (No1) (HMR_5390No1)
   H2O [cytosol] + methionine [cytosol] + O2 [cytosol] + 1.0684e-05 prot_Q96RQ9 [extracellular] -> 4-methylthio-2-oxobutanoic acid [cytosol] + H+ [cytosol] + H2O2 [cytosol] + NH3 [cytosol]
   Genes: IL4I1

50. (reversible) (No1) (HMR_3919_REVNo1)
   acetate [cytosol] + methionine [cytosol] + 1.5694e-06 prot_Q03154 [extracellular] -> H2O [cytosol] + N-acetylmethionine [cytosol]
   Genes: ACY1

51. (No1) (HMR_3919No1)
   H2O [cytosol] + N-acetylmethionine [cytosol] + 0.00012077 prot_Q03154 [extracellular] -> acetate [cytosol] + methionine [cytosol]
   Genes: ACY1

52. (reversible) (No2) (HMR_3995_REVNo2)
   5.9647e-06 prot_Q9NNW7 [extracellular] + pmet_HMR_3995_REV [cytosol] -> cystine [cytosol] + H+ [cytosol] + NADPH [cytosol]
   Genes: TXNRD2

53. (reversible) (No3) (HMR_3995_REVNo3)
   5.9647e-06 prot_Q86VQ6 [extracellular] + pmet_HMR_3995_REV [cytosol] -> cystine [cytosol] + H+ [cytosol] + NADPH [cytosol]
   Genes: TXNRD3

54. (reversible) (No4) (HMR_3995_REVNo4)
   5.9647e-06 prot_Q16881 [extracellular] + pmet_HMR_3995_REV [cytosol] -> cystine [cytosol] + H+ [cytosol] + NADPH [cytosol]
   Genes: TXNRD1

55. (reversible) (No2) (HMR_3912_REVNo2)
   1.1871e-06 prot_P00505 [extracellular] + pmet_HMR_3912_REV [cytosol] -> AKG [cytosol] + cysteine [cytosol]
   Genes: GOT2

56. (reversible) (No2) (HMR_8066_REVNo2)
   6.3131e-07 prot_P00505 [extracellular] + pmet_HMR_8066_REV [cytosol] -> 3-sulfopyruvate [cytosol] + glutamate [cytosol]
   Genes: GOT2

57. (arm) (arm_HMR_3928)
   H+ + mercaptopyruvate + sulfite -> pmet_HMR_3928  (cytosol)
   Genes: MPST or TST

58. (No1) (HMR_3928No1)
   pmet_HMR_3928 [cytosol] + 1.213e-06 prot_P25325 [extracellular] -> H2S2O3 [cytosol] + pyruvate [cytosol]
   Genes: MPST

59. (No2) (HMR_3928No2)
   pmet_HMR_3928 [cytosol] + 5.171e-05 prot_Q16762 [extracellular] -> H2S2O3 [cytosol] + pyruvate [cytosol]
   Genes: TST

60. (arm) (arm_HMR_6515)
   mercaptopyruvate + sulfite -> pmet_HMR_6515  (cytosol)
   Genes: MPST or TST

61. (No1) (HMR_6515No1)
   1.213e-06 prot_P25325 [extracellular] + pmet_HMR_6515 [cytosol] -> pyruvate [cytosol] + thiosulfate [cytosol]
   Genes: MPST

62. (No2) (HMR_6515No2)
   5.171e-05 prot_Q16762 [extracellular] + pmet_HMR_6515 [cytosol] -> pyruvate [cytosol] + thiosulfate [cytosol]
   Genes: TST

63. (arm) (arm_HMR_6518)
   hydrogen-cyanide + mercaptopyruvate -> pmet_HMR_6518  (cytosol)
   Genes: MPST or TST

64. (No1) (HMR_6518No1)
   1.213e-06 prot_P25325 [extracellular] + pmet_HMR_6518 [cytosol] -> H+ [cytosol] + pyruvate [cytosol] + thiocyanate [cytosol]
   Genes: MPST

65. (arm) (arm_HMR_6523)
   H+ + H2O2 + thiocyanate -> pmet_HMR_6523  (cytosol)
   Genes: BCKDHB or DLD or PRDX6 or EPX or PXDN or TMEM91 or PXDNL or LPO or BCKDHA or ENSG00000255730

66. (No1) (HMR_6523No1)
   2.9551e-05 prot_P21953 [extracellular] + pmet_HMR_6523 [cytosol] -> H2O [cytosol] + hypothiocyanite [cytosol]
   Genes: BCKDHB

67. (reversible) (arm) (arm_HMR_6523_REV)
   H2O + hypothiocyanite -> pmet_HMR_6523_REV  (cytosol)
   Genes: BCKDHB or DLD or PRDX6 or EPX or PXDN or TMEM91 or PXDNL or LPO or BCKDHA or ENSG00000255730

68. (reversible) (No1) (HMR_6523_REVNo1)
   2.9551e-05 prot_P21953 [extracellular] + pmet_HMR_6523_REV [cytosol] -> H+ [cytosol] + H2O2 [cytosol] + thiocyanate [cytosol]
   Genes: BCKDHB

69. (reversible) (No2) (HMR_6523_REVNo2)
   3.0899e-07 prot_P09622 [extracellular] + pmet_HMR_6523_REV [cytosol] -> H+ [cytosol] + H2O2 [cytosol] + thiocyanate [cytosol]
   Genes: DLD

70. (reversible) (No3) (HMR_6523_REVNo3)
   1.3275e-08 prot_P30041 [extracellular] + pmet_HMR_6523_REV [cytosol] -> H+ [cytosol] + H2O2 [cytosol] + thiocyanate [cytosol]
   Genes: PRDX6

71. (reversible) (No4) (HMR_6523_REVNo4)
   2.0425e-05 prot_P11678 [extracellular] + pmet_HMR_6523_REV [cytosol] -> H+ [cytosol] + H2O2 [cytosol] + thiocyanate [cytosol]
   Genes: EPX

72. (reversible) (No5) (HMR_6523_REVNo5)
   2.0425e-05 prot_Q92626 [extracellular] + pmet_HMR_6523_REV [cytosol] -> H+ [cytosol] + H2O2 [cytosol] + thiocyanate [cytosol]
   Genes: PXDN

73. (reversible) (No6) (HMR_6523_REVNo6)
   3.0899e-07 prot_Q6ZNR0 [extracellular] + pmet_HMR_6523_REV [cytosol] -> H+ [cytosol] + H2O2 [cytosol] + thiocyanate [cytosol]
   Genes: TMEM91

74. (reversible) (No7) (HMR_6523_REVNo7)
   2.0425e-05 prot_A1KZ92 [extracellular] + pmet_HMR_6523_REV [cytosol] -> H+ [cytosol] + H2O2 [cytosol] + thiocyanate [cytosol]
   Genes: PXDNL

75. (reversible) (No8) (HMR_6523_REVNo8)
   2.0425e-05 prot_P22079 [extracellular] + pmet_HMR_6523_REV [cytosol] -> H+ [cytosol] + H2O2 [cytosol] + thiocyanate [cytosol]
   Genes: LPO

76. (reversible) (No9) (HMR_6523_REVNo9)
   2.9551e-05 prot_P12694 [extracellular] + pmet_HMR_6523_REV [cytosol] -> H+ [cytosol] + H2O2 [cytosol] + thiocyanate [cytosol]
   Genes: BCKDHA

77. (No2) (HMR_6523No2)
   3.0899e-07 prot_P09622 [extracellular] + pmet_HMR_6523 [cytosol] -> H2O [cytosol] + hypothiocyanite [cytosol]
   Genes: DLD

78. (No3) (HMR_6523No3)
   2.9026e-07 prot_P30041 [extracellular] + pmet_HMR_6523 [cytosol] -> H2O [cytosol] + hypothiocyanite [cytosol]
   Genes: PRDX6

79. (No4) (HMR_6523No4)
   4.5314e-05 prot_P11678 [extracellular] + pmet_HMR_6523 [cytosol] -> H2O [cytosol] + hypothiocyanite [cytosol]
   Genes: EPX

80. (No5) (HMR_6523No5)
   4.5314e-05 prot_Q92626 [extracellular] + pmet_HMR_6523 [cytosol] -> H2O [cytosol] + hypothiocyanite [cytosol]
   Genes: PXDN

81. (No6) (HMR_6523No6)
   2.9026e-07 prot_Q6ZNR0 [extracellular] + pmet_HMR_6523 [cytosol] -> H2O [cytosol] + hypothiocyanite [cytosol]
   Genes: TMEM91

82. (No7) (HMR_6523No7)
   4.5314e-05 prot_A1KZ92 [extracellular] + pmet_HMR_6523 [cytosol] -> H2O [cytosol] + hypothiocyanite [cytosol]
   Genes: PXDNL

83. (No8) (HMR_6523No8)
   4.5314e-05 prot_P22079 [extracellular] + pmet_HMR_6523 [cytosol] -> H2O [cytosol] + hypothiocyanite [cytosol]
   Genes: LPO

84. (No9) (HMR_6523No9)
   2.9551e-05 prot_P12694 [extracellular] + pmet_HMR_6523 [cytosol] -> H2O [cytosol] + hypothiocyanite [cytosol]
   Genes: BCKDHA

85. (No2) (HMR_6518No2)
   5.171e-05 prot_Q16762 [extracellular] + pmet_HMR_6518 [cytosol] -> H+ [cytosol] + pyruvate [cytosol] + thiocyanate [cytosol]
   Genes: TST

86. (reversible) (arm) (arm_HMR_6519_REV)
   H+ + mercaptopyruvate + NADH -> pmet_HMR_6519_REV  (cytosol)
   Genes: LDHB or UEVLD or LDHC or LDHAL6A or LDHAL6B

87. (reversible) (No1) (HMR_6519_REVNo1)
   1.0415e-06 prot_P07195 [extracellular] + pmet_HMR_6519_REV [cytosol] -> 3-mercaptolactate [cytosol] + NAD+ [cytosol]
   Genes: LDHB

88. (arm) (arm_HMR_6519)
   3-mercaptolactate + NAD+ -> pmet_HMR_6519  (cytosol)
   Genes: LDHB or UEVLD or LDHC or LDHAL6A or LDHAL6B

89. (No1) (HMR_6519No1)
   4.6296e-06 prot_P07195 [extracellular] + pmet_HMR_6519 [cytosol] -> H+ [cytosol] + mercaptopyruvate [cytosol] + NADH [cytosol]
   Genes: LDHB

90. (No2) (HMR_6519No2)
   4.6296e-06 prot_Q8IX04 [extracellular] + pmet_HMR_6519 [cytosol] -> H+ [cytosol] + mercaptopyruvate [cytosol] + NADH [cytosol]
   Genes: UEVLD

91. (No3) (HMR_6519No3)
   4.6296e-06 prot_P07864 [extracellular] + pmet_HMR_6519 [cytosol] -> H+ [cytosol] + mercaptopyruvate [cytosol] + NADH [cytosol]
   Genes: LDHC

92. (No4) (HMR_6519No4)
   4.6296e-06 prot_Q6ZMR3 [extracellular] + pmet_HMR_6519 [cytosol] -> H+ [cytosol] + mercaptopyruvate [cytosol] + NADH [cytosol]
   Genes: LDHAL6A

93. (No5) (HMR_6519No5)
   4.6296e-06 prot_Q9BYZ2 [extracellular] + pmet_HMR_6519 [cytosol] -> H+ [cytosol] + mercaptopyruvate [cytosol] + NADH [cytosol]
   Genes: LDHAL6B

94. (reversible) (No2) (HMR_6519_REVNo2)
   1.0415e-06 prot_Q8IX04 [extracellular] + pmet_HMR_6519_REV [cytosol] -> 3-mercaptolactate [cytosol] + NAD+ [cytosol]
   Genes: UEVLD

95. (reversible) (No3) (HMR_6519_REVNo3)
   1.0415e-06 prot_P07864 [extracellular] + pmet_HMR_6519_REV [cytosol] -> 3-mercaptolactate [cytosol] + NAD+ [cytosol]
   Genes: LDHC

96. (reversible) (No4) (HMR_6519_REVNo4)
   1.0415e-06 prot_Q6ZMR3 [extracellular] + pmet_HMR_6519_REV [cytosol] -> 3-mercaptolactate [cytosol] + NAD+ [cytosol]
   Genes: LDHAL6A

97. (reversible) (No5) (HMR_6519_REVNo5)
   1.0415e-06 prot_Q9BYZ2 [extracellular] + pmet_HMR_6519_REV [cytosol] -> 3-mercaptolactate [cytosol] + NAD+ [cytosol]
   Genes: LDHAL6B

98. (No2) (HMR_3912No2)
   6.3131e-07 prot_P00505 [extracellular] + pmet_HMR_3912 [cytosol] -> glutamate [cytosol] + mercaptopyruvate [cytosol]
   Genes: GOT2

99. (No1) (HMR_3879No1)
   homocysteine [cytosol] + serine [cytosol] + 8.1699e-06 prot_P35520 [extracellular] -> H2O [cytosol] + L-cystathionine [cytosol]
   Genes: CBS

100. (No1) (HMR_3881No1)
   H2O [cytosol] + L-cystathionine [cytosol] + 3.7037e-05 prot_P32929 [extracellular] -> 2-oxobutyrate [cytosol] + cysteine [cytosol] + H+ [cytosol] + NH3 [cytosol]
   Genes: CTH

101. (No1) (HMR_3917No1)
   5-methyl-THF [cytosol] + homocysteine [cytosol] + 4.1173e-05 prot_Q99707 [extracellular] -> H+ [cytosol] + methionine [cytosol] + THF [cytosol]
   Genes: MTR

102. (reversible) (arm) (arm_HMR_3920_REV)
   H+ + homocysteine -> pmet_HMR_3920_REV  (cytosol)
   Genes: PON1 or PON3 or PON2

103. (reversible) (No1) (HMR_3920_REVNo1)
   2.2011e-08 prot_P27169 [extracellular] + pmet_HMR_3920_REV [cytosol] -> H2O [cytosol] + homocysteine-thiolactone [cytosol]
   Genes: PON1

104. (arm) (arm_HMR_3920)
   H2O + homocysteine-thiolactone -> pmet_HMR_3920  (cytosol)
   Genes: PON1 or PON3 or PON2

105. (No1) (HMR_3920No1)
   pmet_HMR_3920 [cytosol] + 2.2011e-08 prot_P27169 [extracellular] -> H+ [cytosol] + homocysteine [cytosol]
   Genes: PON1

106. (No2) (HMR_3920No2)
   pmet_HMR_3920 [cytosol] + 2.2011e-08 prot_Q15166 [extracellular] -> H+ [cytosol] + homocysteine [cytosol]
   Genes: PON3

107. (No3) (HMR_3920No3)
   pmet_HMR_3920 [cytosol] + 5.8137e-08 prot_Q15165 [extracellular] -> H+ [cytosol] + homocysteine [cytosol]
   Genes: PON2

108. (reversible) (No2) (HMR_3920_REVNo2)
   2.2011e-08 prot_Q15166 [extracellular] + pmet_HMR_3920_REV [cytosol] -> H2O [cytosol] + homocysteine-thiolactone [cytosol]
   Genes: PON3

109. (reversible) (No3) (HMR_3920_REVNo3)
   5.8137e-08 prot_Q15165 [extracellular] + pmet_HMR_3920_REV [cytosol] -> H2O [cytosol] + homocysteine-thiolactone [cytosol]
   Genes: PON2

110. (No2) (HMR_3877No2)
   pmet_HMR_3877 [cytosol] + 4.1671e-08 prot_Q96HN2 [extracellular] -> adenosine [cytosol] + homocysteine [cytosol]
   Genes: AHCYL2

111. (No3) (HMR_3877No3)
   pmet_HMR_3877 [cytosol] + 4.1671e-08 prot_O43865 [extracellular] -> adenosine [cytosol] + homocysteine [cytosol]
   Genes: AHCYL1

112. (arm) (arm_HMR_4072)
   DNA + SAM -> pmet_HMR_4072  (cytosol)
   Genes: (DNMT3B and DNMT1) or TRDMT1 or DNMT3A or DNMT3L

113. (No1) (HMR_4072No1)
   pmet_HMR_4072 [cytosol] + 0.021368 prot_P26358 [extracellular] + 0.021368 prot_Q9UBC3 [extracellular] -> DNA-5-methylcytosine [cytosol] + H+ [cytosol] + SAH [cytosol]
   Genes: DNMT3B and DNMT1

114. (No2) (HMR_4072No2)
   pmet_HMR_4072 [cytosol] + 0.021368 prot_O14717 [extracellular] -> DNA-5-methylcytosine [cytosol] + H+ [cytosol] + SAH [cytosol]
   Genes: TRDMT1

115. (No3) (HMR_4072No3)
   pmet_HMR_4072 [cytosol] + 0.021368 prot_Q9Y6K1 [extracellular] -> DNA-5-methylcytosine [cytosol] + H+ [cytosol] + SAH [cytosol]
   Genes: DNMT3A

116. (No4) (HMR_4072No4)
   pmet_HMR_4072 [cytosol] + 0.021368 prot_Q9UJW3 [extracellular] -> DNA-5-methylcytosine [cytosol] + H+ [cytosol] + SAH [cytosol]
   Genes: DNMT3L

117. (No1) (HMR_5381No1)
   PAPS [cytosol] + thioredoxin [cytosol] + 0.0022401 prot_P0DMM9 [extracellular] -> oxidized thioredoxin [cytosol] + PAP [cytosol] + sulfite [cytosol]
   Genes: SULT1A3

118. (No1) (HMR_5385No1)
   methylthioribose-1p [cytosol] + 8.3417e-08 prot_Q9BV20 [extracellular] -> S-methyl-5-thio-D-ribulose-1-phosphate [cytosol]
   Genes: MRI1

119. (No1) (HMR_5386No1)
   S-methyl-5-thio-D-ribulose-1-phosphate [cytosol] + 1.6835e-05 prot_Q96GX9 [extracellular] -> 2,3-diketo-5-methylthiopentyl-1-phosphate [cytosol] + H2O [cytosol]
   Genes: APIP

120. Acireductone Synthase (Homo Sapiens) (DKMPPD3)
   2,3-diketo-5-methylthiopentyl-1-phosphate + H2O -> H+ + Pi + 1,2-Dihydroxy-5-(Methylthio)Pent-1-En-3-One  (cytosol)

121. Acireductone Dixoygenase 1 (Homo Sapiens) (DKMPPD2)
   O2 + 1,2-Dihydroxy-5-(Methylthio)Pent-1-En-3-One -> 4-methylthio-2-oxobutanoic acid + formate + H+  (cytosol)

122. (No1) (HMR_5387No1)
   2,3-diketo-5-methylthiopentyl-1-phosphate [cytosol] + H2O [cytosol] + 2.8044e-05 prot_Q9UHY7 [extracellular] -> 1,2-dihydroxy-5-(methylthio)pent-1-en-3-one [cytosol] + Pi [cytosol]
   Genes: ENOPH1

123. (No1) (HMR_5388No1)
   1,2-dihydroxy-5-(methylthio)pent-1-en-3-one [cytosol] + O2 [cytosol] + 2.354e-05 prot_Q9BV57 [extracellular] -> 3-(methylthio)propionic acid [cytosol] + CO [cytosol] + formate [cytosol] + 2 H+ [cytosol]
   Genes: ADI1

124. (No1) (HMR_5389No1)
   1,2-dihydroxy-5-(methylthio)pent-1-en-3-one [cytosol] + O2 [cytosol] + 2.354e-05 prot_Q9BV57 [extracellular] -> 4-methylthio-2-oxobutanoic acid [cytosol] + formate [cytosol] + 2 H+ [cytosol]
   Genes: ADI1

125. (No1) (HMR_8062No1)
   dehydroalanine [cytosol] + H+ [cytosol] + NADPH [cytosol] + PAPS [cytosol] + 0.0022401 prot_P0DMM9 [extracellular] -> L-cysteate [cytosol] + NADP+ [cytosol] + PAP [cytosol]
   Genes: SULT1A3

126. (arm) (arm_HMR_8641)
   DNA + SAM -> pmet_HMR_8641  (nucleus)
   Genes: (DNMT3B and DNMT1) or TRDMT1 or DNMT3A or DNMT3L

127. (No1) (HMR_8641No1)
   0.021368 prot_P26358 [extracellular] + 0.021368 prot_Q9UBC3 [extracellular] + pmet_HMR_8641 [nucleus] -> DNA-5-methylcytosine [nucleus] + H+ [nucleus] + SAH [nucleus]
   Genes: DNMT3B and DNMT1

128. (No2) (HMR_8641No2)
   0.021368 prot_O14717 [extracellular] + pmet_HMR_8641 [nucleus] -> DNA-5-methylcytosine [nucleus] + H+ [nucleus] + SAH [nucleus]
   Genes: TRDMT1

129. (No3) (HMR_8641No3)
   0.021368 prot_Q9Y6K1 [extracellular] + pmet_HMR_8641 [nucleus] -> DNA-5-methylcytosine [nucleus] + H+ [nucleus] + SAH [nucleus]
   Genes: DNMT3A

130. (No4) (HMR_8641No4)
   0.021368 prot_Q9UJW3 [extracellular] + pmet_HMR_8641 [nucleus] -> DNA-5-methylcytosine [nucleus] + H+ [nucleus] + SAH [nucleus]
   Genes: DNMT3L

131. (No1) (HMR_3922No1)
   CoA [mitochondria] + H+ [mitochondria] + N-acetyl-L-cystathionine [mitochondria] + 7.2117e-05 prot_Q8N159 [extracellular] -> acetyl-CoA [mitochondria] + L-cystathionine [mitochondria]
   Genes: NAGS

132. (reversible) (No1) (HMR_3922_REVNo1)
   acetyl-CoA [mitochondria] + L-cystathionine [mitochondria] + 7.2117e-05 prot_Q8N159 [extracellular] -> CoA [mitochondria] + H+ [mitochondria] + N-acetyl-L-cystathionine [mitochondria]
   Genes: NAGS

133. (reversible) (No1) (HMR_5418_REVNo1)
   acetyl-CoA [mitochondria] + methionine [mitochondria] + 7.2117e-05 prot_Q8N159 [extracellular] -> CoA [mitochondria] + H+ [mitochondria] + N-acetylmethionine [mitochondria]
   Genes: NAGS

134. (No1) (HMR_5418No1)
   CoA [mitochondria] + H+ [mitochondria] + N-acetylmethionine [mitochondria] + 7.2117e-05 prot_Q8N159 [extracellular] -> acetyl-CoA [mitochondria] + methionine [mitochondria]
   Genes: NAGS

135. (reversible) (No1) (HMR_5419_REVNo1)
   acetyl-CoA [mitochondria] + cysteine [mitochondria] + 7.2117e-05 prot_Q8N159 [extracellular] -> CoA [mitochondria] + H+ [mitochondria] + N-acetyl-L-cysteine [mitochondria]
   Genes: NAGS

136. (No1) (HMR_5419No1)
   CoA [mitochondria] + H+ [mitochondria] + N-acetyl-L-cysteine [mitochondria] + 7.2117e-05 prot_Q8N159 [extracellular] -> acetyl-CoA [mitochondria] + cysteine [mitochondria]
   Genes: NAGS

137. (No1) (HMR_8684No1)
   AKG [mitochondria] + cysteine [mitochondria] + 6.3131e-07 prot_P00505 [extracellular] -> glutamate [mitochondria] + mercaptopyruvate [mitochondria]
   Genes: GOT2

138. (No1) (HMR_8067No1)
   3-sulfopyruvate [mitochondria] + glutamate [mitochondria] + 6.3131e-07 prot_P00505 [extracellular] -> AKG [mitochondria] + L-cysteate [mitochondria]
   Genes: GOT2

139. (reversible) (No1) (HMR_8067_REVNo1)
   AKG [mitochondria] + L-cysteate [mitochondria] + 6.3131e-07 prot_P00505 [extracellular] -> 3-sulfopyruvate [mitochondria] + glutamate [mitochondria]
   Genes: GOT2

140. (reversible) (No1) (HMR_8069_REVNo1)
   3-sulfopyruvate [mitochondria] + H+ [mitochondria] + NADH [mitochondria] + 3.5251e-08 prot_P40926 [extracellular] -> (S)-3-sulfolactate [mitochondria] + NAD+ [mitochondria]
   Genes: MDH2

141. (No1) (HMR_8069No1)
   (S)-3-sulfolactate [mitochondria] + NAD+ [mitochondria] + 1.8519e-06 prot_P40926 [extracellular] -> 3-sulfopyruvate [mitochondria] + H+ [mitochondria] + NADH [mitochondria]
   Genes: MDH2

142. (reversible) (No1) (HMR_8684_REVNo1)
   glutamate [mitochondria] + mercaptopyruvate [mitochondria] + 1.1871e-06 prot_P00505 [extracellular] -> AKG [mitochondria] + cysteine [mitochondria]
   Genes: GOT2

143. (No1) (HMR_4189No1)
   H2O [mitochondria] + O2 [mitochondria] + sulfite [mitochondria] + 9.8853e-06 prot_P51687 [extracellular] -> H2O2 [mitochondria] + sulfate [mitochondria]
   Genes: SUOX

144. (arm) (arm_HMR_6520)
   hydrogen-cyanide + thiosulfate -> pmet_HMR_6520  (mitochondria)
   Genes: MPST or TST

145. (No1) (HMR_6520No1)
   2.4582e-05 prot_P25325 [extracellular] + pmet_HMR_6520 [mitochondria] -> H+ [mitochondria] + sulfite [mitochondria] + thiocyanate [mitochondria]
   Genes: MPST

146. (reversible) (arm) (arm_HMR_6520_REV)
   H+ + sulfite + thiocyanate -> pmet_HMR_6520_REV  (mitochondria)
   Genes: MPST or TST

147. (reversible) (No1) (HMR_6520_REVNo1)
   1.213e-06 prot_P25325 [extracellular] + pmet_HMR_6520_REV [mitochondria] -> hydrogen-cyanide [mitochondria] + thiosulfate [mitochondria]
   Genes: MPST

148. (reversible) (No2) (HMR_6520_REVNo2)
   5.171e-05 prot_Q16762 [extracellular] + pmet_HMR_6520_REV [mitochondria] -> hydrogen-cyanide [mitochondria] + thiosulfate [mitochondria]
   Genes: TST

149. (No2) (HMR_6520No2)
   2.5961e-05 prot_Q16762 [extracellular] + pmet_HMR_6520 [mitochondria] -> H+ [mitochondria] + sulfite [mitochondria] + thiocyanate [mitochondria]
   Genes: TST